KBase model GCF_001499615.1: Transport
Organism: Acetobacter senegalensis
68 reactions and 56 genes.
The model file names no subsystems; reactions are grouped by the subsystem or pathway that their identifiers have in BiGG, VMH, KEGG or MetaCyc, so a group may be only a fragment of its pathway.

- H+ [extracellular space] + Adenosine [extracellular space] ⇌ H+ [cytosol] + Adenosine [cytosol]. ADNt2r, encoded by ASN_RS15725.
- H2O [cytosol] + ATP [cytosol] + L-methionine R-oxide [extracellular space] → ADP [cytosol] + Phosphate [cytosol] + H+ [cytosol] + L-methionine R-oxide [cytosol]. L-methionine R-oxide transport via ABC system, encoded by ASN_RS05050 and ASN_RS05040.
- H2O [cytosol] + ATP [cytosol] + Pb [cytosol] → ADP [cytosol] + Phosphate [cytosol] + H+ [cytosol] + Pb [extracellular space]. Lead (Pb+2) ABC transporter, encoded by ASN_RS16325 and ASN_RS11435.
- H2O [cytosol] + ATP [cytosol] + L-alanylglycine [extracellular space] → ADP [cytosol] + Phosphate [cytosol] + H+ [cytosol] + L-alanylglycine [cytosol]. oligopeptide-transporting ATPase (EC 3.6.3.23, 3.A.1.5.-), encoded by ASN_RS03445 or ASN_RS15320.
- H+ [extracellular space] + Deoxyuridine [extracellular space] ⇌ H+ [cytosol] + Deoxyuridine [cytosol]. deoxyuridine transport in via proton symport, encoded by ASN_RS15725.
- H2O [cytosol] + ATP [cytosol] + ala-L-Thr-L [extracellular space] → ADP [cytosol] + Phosphate [cytosol] + H+ [cytosol] + ala-L-Thr-L [cytosol]. Dipeptide transport via ABC system (ala-thr) (EC 3.A.1.5.-), encoded by ASN_RS03445 or ASN_RS15320.
- PPi [cytosol] + H+ [cytosol] → PPi [extracellular space] + H+ [extracellular space]. phosphate ABC transporter permease protein, encoded by ASN_RS12285 or ASN_RS03705.
- H2O [cytosol] + ATP [cytosol] + ala-L-glu-L [extracellular space] → ADP [cytosol] + Phosphate [cytosol] + H+ [cytosol] + ala-L-glu-L [cytosol]. Dipeptide transport via ABC system (ala-glu) (EC 3.A.1.5.-), encoded by ASN_RS03445 or ASN_RS15320.
- H+ [extracellular space] + Inosine [extracellular space] ⇌ H+ [cytosol] + Inosine [cytosol]. INSt2r, encoded by ASN_RS15725.
- H+ [extracellular space] + Cytidine [extracellular space] ⇌ H+ [cytosol] + Cytidine [cytosol]. Transport of cytidine, extracellular, encoded by ASN_RS15725.
- H+ [extracellular space] + Thymidine [extracellular space] ⇌ H+ [cytosol] + Thymidine [cytosol]. Transport of thymidine, extracellular, encoded by ASN_RS15725.
- H2O [cytosol] + ATP [cytosol] + Cys-Gly [extracellular space] → ADP [cytosol] + Phosphate [cytosol] + H+ [cytosol] + Cys-Gly [cytosol]. oligopeptide-transporting ATPase (EC 3.6.3.23, 3.A.1.5.-), encoded by ASN_RS03445 or ASN_RS15320.
- NH3 [extracellular space] ⇌ NH3 [cytosol]. Ammonia transport via diffusion, encoded by ASN_RS01850.
- H2O [cytosol] + ATP [cytosol] + hexanesulfonate [extracellular space] → ADP [cytosol] + Phosphate [cytosol] + H+ [cytosol] + hexanesulfonate [cytosol]. hexanesulfonate transport via ABC system, encoded by ASN_RS15295 and ASN_RS15285 and ASN_RS15280.
- H2O [cytosol] + ATP [cytosol] + Gly-Met [extracellular space] → ADP [cytosol] + Phosphate [cytosol] + H+ [cytosol] + Gly-Met [cytosol]. oligopeptide-transporting ATPase (EC 3.6.3.23, 3.A.1.5.-), encoded by ASN_RS03445 or ASN_RS15320.
- H+ [extracellular space] + GABA [extracellular space] ⇌ H+ [cytosol] + GABA [cytosol]. Proline-specific permease, encoded by ASN_RS09700 and ASN_RS13400.
- 0.5 O2 [cytosol] + 2.5 H+ [cytosol] + Ubiquinol-8 [cytosol] → H2O [cytosol] + 2.5 H+ [extracellular space] + Ubiquinone-8 [cytosol]. cytochrome oxidase bo3 (ubiquinol-8: 2.5 protons), encoded by cyoA or cyoC or cyoD or cyoB or (cydB and ASN_RS04635 and cydB and ASN_RS02110 and ASN_RS06270) or sdhC or (petA and ASN_RS01195 and ASN_RS02040) or (cydC and cydD and cydC and cydD).
- H+ [extracellular space] + Deoxyadenosine [extracellular space] ⇌ H+ [cytosol] + Deoxyadenosine [cytosol]. Transport of deoxyadenosine, extracellular, encoded by ASN_RS15725.
- H2O [cytosol] + ATP [cytosol] + ala-L-asp-L [extracellular space] → ADP [cytosol] + Phosphate [cytosol] + H+ [cytosol] + ala-L-asp-L [cytosol]. oligopeptide-transporting ATPase (EC 3.6.3.23, 3.A.1.5.-), encoded by ASN_RS03445 or ASN_RS15320.
- H+ [extracellular space] + Deoxycytidine [extracellular space] ⇌ H+ [cytosol] + Deoxycytidine [cytosol]. Transport of deoxycytidine, extracellular, encoded by ASN_RS15725.
- H2O [cytosol] + ATP [cytosol] + Gly-Phe [extracellular space] → ADP [cytosol] + Phosphate [cytosol] + H+ [cytosol] + Gly-Phe [cytosol]. Gly-Phe ABC transporters (EC 3.A.1.5.-), encoded by ASN_RS03445 or ASN_RS15320.
- H2O [cytosol] + ATP [cytosol] + Gly-Cys [extracellular space] → ADP [cytosol] + Phosphate [cytosol] + H+ [cytosol] + Gly-Cys [cytosol]. Gly-Cys ABC transporters (EC 3.A.1.5.-), encoded by ASN_RS03445 or ASN_RS15320.
- H+ [extracellular space] + Deoxyguanosine [extracellular space] ⇌ H+ [cytosol] + Deoxyguanosine [cytosol]. deoxyguanosine transport in via proton symport, encoded by ASN_RS15725.
- H+ [extracellular space] + XAN [extracellular space] ⇌ H+ [cytosol] + XAN [cytosol]. Xanthine ion-coupled transport (EC 2.A.40.-.-), encoded by ASN_RS11080.
- H2O [cytosol] + ATP [cytosol] + Gly-Gln [extracellular space] → ADP [cytosol] + Phosphate [cytosol] + H+ [cytosol] + Gly-Gln [cytosol]. oligopeptide-transporting ATPase (EC 3.6.3.23, 3.A.1.5.-), encoded by ASN_RS03445 or ASN_RS15320.
- H+ [extracellular space] + Allantoin [extracellular space] ⇌ H+ [cytosol] + Allantoin [cytosol]. allantoin transport in via proton symport, encoded by ASN_RS13325 and ASN_RS05490.
- H+ [extracellular space] + Deoxyinosine [extracellular space] ⇌ H+ [cytosol] + Deoxyinosine [cytosol]. deoxyinosine transport in via proton symport, encoded by ASN_RS15725.
- H2O [cytosol] + ATP [cytosol] + 2 Citrate [extracellular space] + fe3 [extracellular space] → ADP [cytosol] + Phosphate [cytosol] + H+ [cytosol] + 2 Citrate [cytosol] + fe3 [cytosol]. iron (III) dicitrate transport via ABC system, encoded by ASN_RS04345.
- H2O [cytosol] + ATP [cytosol] + Vitamin B12r [extracellular space] → ADP [cytosol] + Phosphate [cytosol] + H+ [cytosol] + Vitamin B12r [cytosol]. ATP phosphohydrolase (vitamin B12-importing) (EC 3.6.3.33), encoded by ASN_RS11500 and ASN_RS11505.
- H+ [extracellular space] + Cytosine [extracellular space] ⇌ H+ [cytosol] + Cytosine [cytosol]. cytosine transport in via proton symport, encoded by ASN_RS13325 and ASN_RS05490.
- H+ [extracellular space] + Thiamin [extracellular space] ⇌ H+ [cytosol] + Thiamin [cytosol]. Thiamine transporter, encoded by ASN_RS05490 and ASN_RS13325.
- Arsenate [cytosol] → Arsenate [extracellular space]. Arsenate transporter, encoded by ASN_RS18150.
- Phosphate [cytosol] + H+ [cytosol] → Phosphate [extracellular space] + H+ [extracellular space]. Inorganic phosphate transporter (EC 2.A.20.-.-), encoded by ASN_RS12285 or ASN_RS03705.
- Zn2+ [cytosol] + H+ [extracellular space] + K+ [extracellular space] ⇌ Zn2+ [extracellular space] + H+ [cytosol] + K+ [cytosol]. ZN2t4, encoded by ASN_RS14625 and ASN_RS12765 and ASN_RS16045.
- H2O [cytosol] + ATP [cytosol] + Gly-Tyr [extracellular space] → ADP [cytosol] + Phosphate [cytosol] + H+ [cytosol] + Gly-Tyr [cytosol]. Gly-Try ABC transporters (EC 3.A.1.5.-), encoded by ASN_RS03445 or ASN_RS15320.
- H+ [cytosol] + Na+ [extracellular space] ⇌ H+ [extracellular space] + Na+ [cytosol]. Proton sodium antiport, encoded by ASN_RS11555 or ASN_RS11555.
- Co2+ [cytosol] ⇌ Co2+ [extracellular space]. cobalt transport in/out via permease (no H+), encoded by ASN_RS12280 and ASN_RS08475.
- H2O [cytosol] + ATP [cytosol] + L-Methionine S-oxide [extracellular space] → ADP [cytosol] + Phosphate [cytosol] + H+ [cytosol] + L-Methionine S-oxide [cytosol]. L-methionine S-oxide transport via ABC system, encoded by ASN_RS05050 and ASN_RS05040.
- Cl- [cytosol] ⇌ Cl- [extracellular space]. chlorideion transport out via diffusion, encoded by ASN_RS12750 and ASN_RS13600 and ASN_RS12205.
- 2-Oxoglutarate [extracellular space] + H+ [extracellular space] ⇌ 2-Oxoglutarate [cytosol] + H+ [cytosol]. Transport of a-ketoglutarate, extracellular (EC 2.A.1.6.-), encoded by ASN_RS00820.
- H2O [cytosol] + ATP [cytosol] + Ala-Leu [extracellular space] → ADP [cytosol] + Phosphate [cytosol] + H+ [cytosol] + Ala-Leu [cytosol]. oligopeptide-transporting ATPase (EC 3.6.3.23, 3.A.1.5.-), encoded by ASN_RS03445 or ASN_RS15320.
- H2O [cytosol] + ATP [cytosol] + Nitrate [extracellular space] → ADP [cytosol] + Phosphate [cytosol] + H+ [cytosol] + Nitrate [cytosol]. nitrate-transporting ATPase (EC 3.6.3.26, 7.3.2.e), encoded by ASN_RS02770.
- H+ [extracellular space] + Nitrate [extracellular space] ⇌ H+ [cytosol] + Nitrate [cytosol]. nitrate transport in via proton symport, encoded by ASN_RS16280 and ASN_RS16175.
- H+ [extracellular space] + K+ [extracellular space] + Cd2+ [cytosol] ⇌ H+ [cytosol] + K+ [cytosol] + Cd2+ [extracellular space]. cadminum transport out via antiport, encoded by ASN_RS14625 and ASN_RS12765 and ASN_RS16045.
- H2O [cytosol] + ATP [cytosol] + L-Cysteate [extracellular space] → ADP [cytosol] + Phosphate [cytosol] + H+ [cytosol] + L-Cysteate [cytosol]. cysteate transport via ABC system, encoded by ASN_RS15295 and ASN_RS15285 and ASN_RS15280.
- H2O [cytosol] + ATP [cytosol] + gly-asp-L [extracellular space] → ADP [cytosol] + Phosphate [cytosol] + H+ [cytosol] + gly-asp-L [cytosol]. oligopeptide-transporting ATPase (EC 3.6.3.23), encoded by ASN_RS03445 or ASN_RS15320.
- H2O [cytosol] + ATP [cytosol] + Fe(III)dicitrate [extracellular space] → ADP [cytosol] + Phosphate [cytosol] + H+ [cytosol] + Fe(III)dicitrate [cytosol]. Fe(III)dicitrate-ABC transport (EC 3.6.3.34, 7.2.2.r), encoded by ASN_RS04345.
- H2O [cytosol] + ATP [cytosol] + MOPS [extracellular space] → ADP [cytosol] + Phosphate [cytosol] + H+ [cytosol] + MOPS [cytosol]. MOPS transport via ABC system, encoded by ASN_RS15295 and ASN_RS15285 and ASN_RS15280.
- H+ [extracellular space] + HYXN [extracellular space] ⇌ H+ [cytosol] + HYXN [cytosol]. Hypoxanthine ion-coupled transport, encoded by ASN_RS16535 and ASN_RS11130.
- H2O [cytosol] + ATP [cytosol] + gly-pro-L [extracellular space] → ADP [cytosol] + Phosphate [cytosol] + H+ [cytosol] + gly-pro-L [cytosol]. Dipeptide transport via ABC system (gly-pro-L) (EC 3.A.1.5.-), encoded by ASN_RS03445 or ASN_RS15320.
- Sulfate [extracellular space] + H+ [extracellular space] ⇌ Sulfate [cytosol] + H+ [cytosol]. sulfate transport in via proton symport (EC 2.A.53.-.-), encoded by ASN_RS06285 and ASN_RS13675.
- H2O [cytosol] + ATP [cytosol] + Gly-Leu [extracellular space] → ADP [cytosol] + Phosphate [cytosol] + H+ [cytosol] + Gly-Leu [cytosol]. Gly-Leu ABC transporters (EC 3.A.1.5.-), encoded by ASN_RS03445 or ASN_RS15320.
- O2 [extracellular space] ⇌ O2 [cytosol]. O2 transport via diffusion, no gene assigned.
- H2O [cytosol] + ATP [cytosol] + Vitamin B12 [extracellular space] → ADP [cytosol] + Phosphate [cytosol] + H+ [cytosol] + Vitamin B12 [cytosol]. Vitamin ABC transport, encoded by ASN_RS11500 and ASN_RS11505.
- H2O [cytosol] + ATP [cytosol] + gly-glu-L [extracellular space] → ADP [cytosol] + Phosphate [cytosol] + H+ [cytosol] + gly-glu-L [cytosol]. Dipeptide transport via ABC system (gly-glu), encoded by ASN_RS03445 or ASN_RS15320.
- H2O [cytosol] + ATP [cytosol] + Ala-Gln [extracellular space] → ADP [cytosol] + Phosphate [cytosol] + H+ [cytosol] + Ala-Gln [cytosol]. oligopeptide-transporting ATPase (EC 3.6.3.23, 3.A.1.5.-), encoded by ASN_RS03445 or ASN_RS15320.
- H+ [extracellular space] + Uracil [extracellular space] ⇌ H+ [cytosol] + Uracil [cytosol]. Uracil permease (EC 2.A.40.-.-), encoded by ASN_RS13325 and ASN_RS05490.
- H2O [cytosol] + ATP [cytosol] + met-L-ala-L [extracellular space] → ADP [cytosol] + Phosphate [cytosol] + H+ [cytosol] + met-L-ala-L [cytosol]. Dipeptide transport via ABC system (met-ala) (EC 3.A.1.5.-), encoded by ASN_RS03445 or ASN_RS15320.
- H2O [cytosol] + ATP [cytosol] + gly-asn-L [extracellular space] → ADP [cytosol] + Phosphate [cytosol] + H+ [cytosol] + gly-asn-L [cytosol]. Dipeptide transport via ABC system (gly-asn) (EC 3.A.1.5.-), encoded by ASN_RS03445 or ASN_RS15320.
- H2O [cytosol] + ATP [cytosol] + Ala-His [extracellular space] → ADP [cytosol] + Phosphate [cytosol] + H+ [cytosol] + Ala-His [cytosol]. oligopeptide-transporting ATPase (EC 3.6.3.23, 3.A.1.5.-), encoded by ASN_RS03445 or ASN_RS15320.
- H+ [extracellular space] + L-Inositol [extracellular space] ⇌ H+ [cytosol] + L-Inositol [cytosol]. Myo-inositol transporter 1, encoded by ASN_RS16085.
- CO2 [extracellular space] ⇌ CO2 [cytosol]. CO2 transporter via diffusion, no gene assigned.
- H2O [cytosol] + ATP [cytosol] + Cu2+ [extracellular space] → ADP [cytosol] + Phosphate [cytosol] + Cu2+ [cytosol] + H+ [cytosol]. Copper transport via ABC system, encoded by ASN_RS16325 and ASN_RS11435.
- H2O [cytosol] + ATP [cytosol] + Cu2+ [cytosol] → ADP [cytosol] + Phosphate [cytosol] + Cu2+ [extracellular space] + H+ [cytosol]. Copper-transporting ATPase (EC 3.6.3.-, 3.6.3.4, 3.A.3.-.-), encoded by ASN_RS16325 and ASN_RS11435.
- H2O [cytosol] + ATP [cytosol] + Mg [extracellular space] → ADP [cytosol] + Phosphate [cytosol] + H+ [cytosol] + Mg [cytosol]. Mg2+-importing ATPase (EC 3.6.3.2, 7.2.2.m), no gene assigned.
- Mg [cytosol] ⇌ Mg [extracellular space]. magnesium transport in/out via permease (no H+) (EC 1.A.35.-.-), encoded by ASN_RS12280 and ASN_RS08475.
- L-Proline [cytosol] ⇌ L-Proline [extracellular space]. EX_pro_L_e, encoded by proP and ASN_RS14755.
- H+ [extracellular space] + L-Proline [extracellular space] ⇌ H+ [cytosol] + L-Proline [cytosol]. L-proline transport in via proton symport, encoded by ASN_RS14755 and proP.